One subsystem of 394958.0 (lanl/friendlyNets), a genome-scale metabolic model of Clostridium taeniosporum: 13 reactions and 14 genes.
The model file names no subsystems; reactions are grouped by the subsystem or pathway that their identifiers have in BiGG, VMH, KEGG or MetaCyc, so a group may be only a fragment of its pathway.

reaction | equation | compartment | EC | gene rule | PMID
ATP:D-ribose 5-phosphotransferase | D-Ribose + ATP → ADP + H+ + ribose-5-phosphate | cytosol | 2.7.1.15 | WP_069679549.1 | -
D-ribose-5-phosphate aldose-ketose-isomerase | ribose-5-phosphate ⇌ D-Ribulose5-phosphate | cytosol | 5.3.1.6 | WP_069678756.1 | -
D-Ribulose-5-phosphate 3-epimerase | D-Ribulose5-phosphate ⇌ D-Xylulose5-phosphate | cytosol | 5.1.3.1 | WP_069679388.1 | -
Sedoheptulose-7-phosphate:D-glyceraldehyde-3-phosphate glycolaldehyde transferase | Glyceraldehyde3-phosphate + Sedoheptulose7-phosphate ⇌ ribose-5-phosphate + D-Xylulose5-phosphate | cytosol | 2.2.1.1 | WP_069680939.1 or WP_069679610.1 or WP_069680799.1 or WP_069680800.1 or WP_069680940.1 or WP_069679609.1 | -
ATP:D-ribose-5-phosphate diphosphotransferase | ATP + ribose-5-phosphate ⇌ AMP + H+ + PRPP | cytosol | 2.7.6.1 | WP_069679961.1 or WP_069678499.1 | -
D-Ribose 1,5-phosphomutase | Ribose 1-phosphate ⇌ ribose-5-phosphate | cytosol | 5.4.2.2, 5.4.2.7 | WP_069679608.1 | -
D-arabino-hex-3-ulose-6-phosphate formaldehyde-lyase (D-ribulose-5-phosphate-forming) | Formaldehyde + D-Ribulose5-phosphate → D-arabino-6-Phospho-hex-3-ulose | cytosol | 4.1.2.43 | - | -
D-arabino-hex-3-ulose-6-phosphate isomerase | D-arabino-6-Phospho-hex-3-ulose → 6-O-phosphonato-beta-D-fructofuranose | cytosol | 5.3.1.27 | - | -
2-Deoxy-D-ribose 1-phosphate 1,5-phosphomutase | deoxyribose-1-phosphate ⇌ deoxyribose-5-phosphate | cytosol | 5.4.2.7 | WP_069679608.1 | -
2-deoxy-D-ribose-5-phosphate acetaldehyde-lyase (D-glyceraldehyde-3-phosphate-forming) | deoxyribose-5-phosphate ⇌ Acetaldehyde + Glyceraldehyde3-phosphate | cytosol | 4.1.2.4 | WP_069678992.1 | -
sedoheptulose-7-phosphate:D-glyceraldehyde-3-phosphate glyceronetransferase | Sedoheptulose7-phosphate + Glyceraldehyde3-phosphate ⇌ D-fructose-6-phosphate + D-Erythrose4-phosphate | cytosol | 2.2.1.2 | WP_069679612.1 | -
TRANSALDOL-RXN | Glyceraldehyde3-phosphate + Sedoheptulose7-phosphate → D-Erythrose4-phosphate + 6-O-phosphonato-beta-D-fructofuranose | cytosol | 2.2.1.2 | - | -
Deoxyribokinase | ADP + H+ + deoxyribose-5-phosphate ⇌ Thyminose + ATP | cytosol | 2.7.1.15 | WP_069679549.1 | -

Genes: WP_069678756.1, WP_069679549.1, WP_069679388.1, WP_069679612.1, WP_069679608.1, WP_069678992.1, WP_069679961.1, WP_069678499.1, WP_069680939.1, WP_069679610.1, WP_069680799.1, WP_069680800.1, WP_069680940.1, WP_069679609.1

Subsystem: Pentose phosphate pathway